# Cardiolipin Biosynthesis CL(15:0/i-17:0/22:0/22:0) (SMP0301244, PW306887)

Organism: Mus musculus
Category: Metabolite Pathway / Metabolic
Propagated by homology from PW224916

## Summary
Cardiolipin (CL) is an important component of the inner mitochondrial membrane where it constitutes about 20% of the total lipid composition. It is essential for the optimal function of numerous enzymes that are involved in mitochondrial energy metabolism (Wikipedia). Cardiolipin biosynthesis occurs mainly in the mitochondria, but there also exists an alternative synthesis route for CDP-diacylglycerol that takes place in the endoplasmic reticulum. This second route may supplement this pathway. All membrane-localized enzymes are coloured dark green in the image. First, dihydroxyacetone phosphate (or glycerone phosphate) from glycolysis is used by the cytosolic enzyme glycerol-3-phosphate dehydrogenase [NAD(+)] to synthesize sn-glycerol 3-phosphate. Second, the mitochondrial outer membrane enzyme glycerol-3-phosphate acyltransferase esterifies an acyl-group to the sn-1 position of sn-glycerol 3-phosphate to form 1-acyl-sn-glycerol 3-phosphate (lysophosphatidic acid or LPA). Third, the enzyme 1-acyl-sn-glycerol-3-phosphate acyltransferase converts LPA into phosphatidic acid (PA or 1,2-diacyl-sn-glycerol 3-phosphate) by esterifying an acyl-group to the sn-2 position of the glycerol backbone. PA is then transferred to the inner mitochondrial membrane to continue cardiolipin synthesis. Fourth, magnesium-dependent phosphatidate cytidylyltransferase catalyzes the conversion of PA into CDP-diacylglycerol. Fifth, CDP-diacylglycerol--glycerol-3-phosphate 3-phosphatidyltransferase synthesizes phosphatidylglycerophosphate (PGP). Sixth, phosphatidylglycerophosphatase and protein-tyrosine phosphatase dephosphorylates PGP to form phosphatidylglycerol (PG). Last, cardiolipin synthase catalyzes the synthesis of cardiolipin by transferring a phosphatidyl group from a second CDP-diacylglycerol to PG. It requires a divalent metal cation cofactor.

## Proteins
Glycerol-3-phosphate dehydrogenase [NAD(+)], cytoplasmic (Gpd1, P13707); Glycerol-3-phosphate dehydrogenase [NAD(+)], cytoplasmic (Gpd1, Q5DTS5); 1-Acyl-sn-glycerol-3-phosphate acyltransferase epsilon (Agpat5, Q9D1E8); 1-acyl-sn-glycerol-3-phosphate acyltransferase epsilon (Agpat5, Q8CGN6); Phosphatidate cytidylyltransferase 2 (Cds2, Q99L43); Phosphatidate cytidylyltransferase 2 (Cds2, Q6NSU1); CDP-diacylglycerol--glycerol-3-phosphate 3-phosphatidyltransferase, mitochondrial (Pgs1, Q8BHF7); CDP-diacylglycerol--glycerol-3-phosphate 3-phosphatidyltransferase, mitochondrial (Pgs1, Q8R4R7); Phosphatidylglycerophosphatase and protein-tyrosine phosphatase 1 (Ptpmt1, Q66GT5); Phosphatidylglycerophosphatase and protein-tyrosine phosphatase 1 (Ptpmt1, Q9D622); Glycerol-3-phosphate acyltransferase; Cardiolipin synthase

## Genes in the diagram
Gpam, Crls1

## Metabolites
CDP-DG(15:0/15:0); Coenzyme A; Cytidine monophosphate; Cytidine triphosphate; Dihydroxyacetone phosphate; Glycerol 3-phosphate; Hydrogen Ion; LysoPA(15:0/0:0); NAD; NADH; Oleoyl-CoA; PA(15:0/15:0); PG(16:0/16:0); PGP(15:0/15:0); Phosphate; Pyrophosphate; Tetradecanoyl-CoA ; Water

## Reactions among these elements
1. Dihydroxyacetone phosphate + NADH => Glycerol 3-phosphate + NAD; catalyst: Glycerol-3-phosphate dehydrogenase [NAD(+)], cytoplasmic (Gpd1)
2. CDP-DG(15:0/15:0) + Glycerol 3-phosphate => PGP(15:0/15:0) + Cytidine monophosphate; catalyst: CDP-diacylglycerol--glycerol-3-phosphate 3-phosphatidyltransferase, mitochondrial

## References
PMID 3027100, PMID 3755721, PMID 3015943, PMID 1721057, PMID 16682971, PMID 16141072